Sulfur cycle - Pseudomonas rhizophila
KEGG pathway prhz01320
Organism: Pseudomonas rhizophila (Prokaryotes > Bacteria > other Gammaproteobacteria > Pseudomonas)
Genes are placed on KEGG's reference pathway by orthology. The organism may not use every step.
Class: Pathway map

[Assimilatory sulfate reduction, sulfate => H2S (module M00176, complete in this genome)]
(1) Sulfate => Adenylyl sulfate. ATP + Sulfate <=> Diphosphate + Adenylyl sulfate (R00529, EC 2.7.7.4). Catalysed by bifunctional enzyme CysN/CysC: CRX69_08540; sulfate adenylyltransferase subunit 2: CRX69_08535.
(2) Adenylyl sulfate => 3'-Phosphoadenylyl sulfate. ATP + Adenylyl sulfate <=> ADP + 3'-Phosphoadenylyl sulfate (R00509, EC 2.7.1.25). Catalysed by adenylylsulfate kinase: cysC (CRX69_01730); bifunctional enzyme CysN/CysC: CRX69_08540.
(3) 3'-Phosphoadenylyl sulfate => Sulfite. Thioredoxin + 3'-Phosphoadenylyl sulfate <=> Thioredoxin disulfide + Sulfite + Adenosine 3',5'-bisphosphate (R02021, EC 1.8.4.8). Catalysed by phosphoadenosine phosphosulfate reductase: CRX69_11345.
(4) Sulfite => Hydrogen sulfide. Hydrogen sulfide + 3 NADP+ + 3 H2O <=> Sulfite + 3 NADPH + 3 H+ (R00858, EC 1.8.1.2). Catalysed by sulfite reductase (NADPH) flavoprotein alpha-component: CRX69_08200; sulfite reductase (NADPH) hemoprotein beta-component: CRX69_19240.

[Further reactions]
- Thiosulfate => Sulfate. Thiosulfate + 5 H2O + 8 Ferricytochrome c <=> 2 Sulfate + 8 Ferrocytochrome c + 10 H+ (R10151). Catalysed by sulfur-oxidizing protein SoxY: CRX69_05580.
- Hydrogen sulfide => L-Cysteine. O-Acetyl-L-serine + Hydrogen sulfide <=> L-Cysteine + Acetate (R00897, EC 2.5.1.47). Catalysed by cysteine synthase: CRX69_04390, cysK (CRX69_12105).

[Modules complete in this genome]
- Cysteine biosynthesis, serine => cysteine (M00021)
- Assimilatory sulfate reduction, sulfate => H2S (M00176)
